AGORA 1.03 Clostridium indolis DSM 755: Transport, extracellular (part 1 of 2)
Organism: Clostridium indolis DSM 755
177 reactions and 441 genes.

1. 3-Methyl-2-oxopentanoate transport via proton symport reversible
   3-methyl-2-oxopentanoate [extracellular space] + H+ [extracellular space] <-> 3-methyl-2-oxopentanoate [cytosol] + H+ [cytosol]

2. Acetaldehyde Reversible Transport
   acetaldehyde [extracellular space] <-> acetaldehyde [cytosol]

3. N-Acetyl-D-glucosamine transport via PEP:Pyr PTS
   N-acetyl-D-glucosamine [extracellular space] + Phosphoenolpyruvate [cytosol] -> N-acetyl-D-glucosamine 6-phosphate(2-) [cytosol] + pyruvate [cytosol]
   Genes: (g.209340.CDS.1805 or g.209340.CDS.4556) and (g.209340.CDS.1805 or g.209340.CDS.4556) and (g.209340.CDS.6059 or g.209340.CDS.2503) and g.209340.CDS.5987

4. Acetate Reversible Transport via Proton Symport
   acetate [extracellular space] + H+ [extracellular space] <-> acetate [cytosol] + H+ [cytosol]

5. Adenosylcobalamin transport via ABC system
   Adenosylcobalamin [extracellular space] + ATP [cytosol] + H2O [cytosol] -> Adenosylcobalamin [cytosol] + ADP [cytosol] + H+ [cytosol] + phosphate [cytosol]
   Genes: (g.209340.CDS.5878 or g.209340.CDS.691 or g.209340.CDS.2262 or g.209340.CDS.4968 or g.209340.CDS.4897) and g.209340.CDS.5422 and (g.209340.CDS.3553 or g.209340.CDS.5545)

6. L-alanyl-L-aspartate transport via ABC system
   L-alanyl-L-aspartate [extracellular space] + ATP [cytosol] + H2O [cytosol] -> ADP [cytosol] + L-alanyl-L-aspartate [cytosol] + H+ [cytosol] + phosphate [cytosol]
   Genes: (g.209340.CDS.216 or g.209340.CDS.5175 or g.209340.CDS.1945 or g.209340.CDS.747 or g.209340.CDS.3985 or g.209340.CDS.2500 or g.209340.CDS.4977 or g.209340.CDS.630 or g.209340.CDS.5645 or g.209340.CDS.3973 or g.209340.CDS.804 or g.209340.CDS.5904 or g.209340.CDS.5240 or g.209340.CDS.4221 or g.209340.CDS.2950 or g.209340.CDS.6115 or g.209340.CDS.4440) or (g.209340.CDS.2701 or g.209340.CDS.409 or g.209340.CDS.2173 or g.209340.CDS.399 or g.209340.CDS.3958 or g.209340.CDS.5772 or g.209340.CDS.4770) or (g.209340.CDS.5583 or g.209340.CDS.77 or g.209340.CDS.2977 or g.209340.CDS.2834 or g.209340.CDS.246 or g.209340.CDS.281 or g.209340.CDS.5196 or g.209340.CDS.5909 or g.209340.CDS.4450 or g.209340.CDS.4099 or g.209340.CDS.652 or g.209340.CDS.4353 or g.209340.CDS.5696 or g.209340.CDS.2559 or g.209340.CDS.5962 or g.209340.CDS.4606) or (g.209340.CDS.3312 or g.209340.CDS.5660 or g.209340.CDS.3616 or g.209340.CDS.4784 or g.209340.CDS.836 or g.209340.CDS.5236 or g.209340.CDS.191 or g.209340.CDS.5854) or (g.209340.CDS.2418 or g.209340.CDS.962 or g.209340.CDS.738 or g.209340.CDS.6052 or g.209340.CDS.4506 or g.209340.CDS.870 or g.209340.CDS.4028 or g.209340.CDS.5552 or g.209340.CDS.2018 or g.209340.CDS.5705)

7. L-alanyl-L-glutamine transport via ABC system
   L-alanyl-L-glutamine [extracellular space] + ATP [cytosol] + H2O [cytosol] -> ADP [cytosol] + L-alanyl-L-glutamine [cytosol] + H+ [cytosol] + phosphate [cytosol]
   Genes: (g.209340.CDS.4977 or g.209340.CDS.630 or g.209340.CDS.5645 or g.209340.CDS.3973 or g.209340.CDS.804 or g.209340.CDS.5904 or g.209340.CDS.5240 or g.209340.CDS.4221 or g.209340.CDS.2950 or g.209340.CDS.6115 or g.209340.CDS.4440 or g.209340.CDS.216 or g.209340.CDS.5175 or g.209340.CDS.747 or g.209340.CDS.1945 or g.209340.CDS.3985 or g.209340.CDS.2500) or (g.209340.CDS.2173 or g.209340.CDS.409 or g.209340.CDS.2701 or g.209340.CDS.4770 or g.209340.CDS.5772 or g.209340.CDS.3958 or g.209340.CDS.399) or (g.209340.CDS.281 or g.209340.CDS.2977 or g.209340.CDS.5583 or g.209340.CDS.77 or g.209340.CDS.2834 or g.209340.CDS.246 or g.209340.CDS.4099 or g.209340.CDS.652 or g.209340.CDS.5696 or g.209340.CDS.2559 or g.209340.CDS.5962 or g.209340.CDS.4353 or g.209340.CDS.4606 or g.209340.CDS.5196 or g.209340.CDS.5909 or g.209340.CDS.4450) or (g.209340.CDS.4784 or g.209340.CDS.3616 or g.209340.CDS.3312 or g.209340.CDS.5660 or g.209340.CDS.5236 or g.209340.CDS.836 or g.209340.CDS.191 or g.209340.CDS.5854) or (g.209340.CDS.4506 or g.209340.CDS.6052 or g.209340.CDS.2418 or g.209340.CDS.962 or g.209340.CDS.738 or g.209340.CDS.2018 or g.209340.CDS.5705 or g.209340.CDS.4028 or g.209340.CDS.870 or g.209340.CDS.5552)

8. L-alanyl-L-glutamate transport via ABC system
   L-alanyl-L-glutamate [extracellular space] + ATP [cytosol] + H2O [cytosol] -> ADP [cytosol] + L-alanyl-L-glutamate [cytosol] + H+ [cytosol] + phosphate [cytosol]
   Genes: (g.209340.CDS.4977 or g.209340.CDS.630 or g.209340.CDS.5645 or g.209340.CDS.3973 or g.209340.CDS.5904 or g.209340.CDS.804 or g.209340.CDS.5240 or g.209340.CDS.4221 or g.209340.CDS.2950 or g.209340.CDS.6115 or g.209340.CDS.4440 or g.209340.CDS.216 or g.209340.CDS.1945 or g.209340.CDS.5175 or g.209340.CDS.747 or g.209340.CDS.3985 or g.209340.CDS.2500) or (g.209340.CDS.399 or g.209340.CDS.3958 or g.209340.CDS.5772 or g.209340.CDS.4770 or g.209340.CDS.2701 or g.209340.CDS.409 or g.209340.CDS.2173) or (g.209340.CDS.5196 or g.209340.CDS.5909 or g.209340.CDS.4450 or g.209340.CDS.4099 or g.209340.CDS.652 or g.209340.CDS.4353 or g.209340.CDS.5696 or g.209340.CDS.5962 or g.209340.CDS.2559 or g.209340.CDS.4606 or g.209340.CDS.5583 or g.209340.CDS.77 or g.209340.CDS.2977 or g.209340.CDS.2834 or g.209340.CDS.246 or g.209340.CDS.281) or (g.209340.CDS.3312 or g.209340.CDS.5660 or g.209340.CDS.4784 or g.209340.CDS.3616 or g.209340.CDS.836 or g.209340.CDS.5236 or g.209340.CDS.191 or g.209340.CDS.5854) or (g.209340.CDS.4028 or g.209340.CDS.870 or g.209340.CDS.5552 or g.209340.CDS.2018 or g.209340.CDS.5705 or g.209340.CDS.962 or g.209340.CDS.2418 or g.209340.CDS.738 or g.209340.CDS.6052 or g.209340.CDS.4506)

9. L-alanylglycine transport via ABC system
   L-alanylglycine [extracellular space] + ATP [cytosol] + H2O [cytosol] -> ADP [cytosol] + L-alanylglycine [cytosol] + H+ [cytosol] + phosphate [cytosol]
   Genes: (g.209340.CDS.4440 or g.209340.CDS.6115 or g.209340.CDS.4221 or g.209340.CDS.2950 or g.209340.CDS.5240 or g.209340.CDS.804 or g.209340.CDS.5904 or g.209340.CDS.5645 or g.209340.CDS.3973 or g.209340.CDS.4977 or g.209340.CDS.630 or g.209340.CDS.2500 or g.209340.CDS.747 or g.209340.CDS.1945 or g.209340.CDS.5175 or g.209340.CDS.3985 or g.209340.CDS.216) or (g.209340.CDS.409 or g.209340.CDS.2701 or g.209340.CDS.2173 or g.209340.CDS.399 or g.209340.CDS.5772 or g.209340.CDS.4770 or g.209340.CDS.3958) or (g.209340.CDS.4099 or g.209340.CDS.652 or g.209340.CDS.5962 or g.209340.CDS.5696 or g.209340.CDS.2559 or g.209340.CDS.4353 or g.209340.CDS.4606 or g.209340.CDS.5196 or g.209340.CDS.5909 or g.209340.CDS.4450 or g.209340.CDS.281 or g.209340.CDS.2977 or g.209340.CDS.5583 or g.209340.CDS.77 or g.209340.CDS.2834 or g.209340.CDS.246) or (g.209340.CDS.836 or g.209340.CDS.5236 or g.209340.CDS.5854 or g.209340.CDS.191 or g.209340.CDS.4784 or g.209340.CDS.3616 or g.209340.CDS.3312 or g.209340.CDS.5660) or (g.209340.CDS.870 or g.209340.CDS.4028 or g.209340.CDS.5552 or g.209340.CDS.2018 or g.209340.CDS.5705 or g.209340.CDS.962 or g.209340.CDS.2418 or g.209340.CDS.738 or g.209340.CDS.4506 or g.209340.CDS.6052)

10. L-alanyl-L-histidine transport via ABC system
   L-alanyl-L-histidine [extracellular space] + ATP [cytosol] + H2O [cytosol] -> ADP [cytosol] + L-alanyl-L-histidine [cytosol] + H+ [cytosol] + phosphate [cytosol]
   Genes: (g.209340.CDS.2500 or g.209340.CDS.216 or g.209340.CDS.5175 or g.209340.CDS.747 or g.209340.CDS.1945 or g.209340.CDS.3985 or g.209340.CDS.2950 or g.209340.CDS.4221 or g.209340.CDS.5240 or g.209340.CDS.4440 or g.209340.CDS.6115 or g.209340.CDS.4977 or g.209340.CDS.630 or g.209340.CDS.5904 or g.209340.CDS.804 or g.209340.CDS.5645 or g.209340.CDS.3973) or (g.209340.CDS.399 or g.209340.CDS.4770 or g.209340.CDS.5772 or g.209340.CDS.3958 or g.209340.CDS.2701 or g.209340.CDS.409 or g.209340.CDS.2173) or (g.209340.CDS.4099 or g.209340.CDS.652 or g.209340.CDS.2559 or g.209340.CDS.5696 or g.209340.CDS.4353 or g.209340.CDS.5962 or g.209340.CDS.4606 or g.209340.CDS.5196 or g.209340.CDS.5909 or g.209340.CDS.4450 or g.209340.CDS.281 or g.209340.CDS.5583 or g.209340.CDS.77 or g.209340.CDS.2977 or g.209340.CDS.2834 or g.209340.CDS.246) or (g.209340.CDS.5660 or g.209340.CDS.3312 or g.209340.CDS.4784 or g.209340.CDS.3616 or g.209340.CDS.191 or g.209340.CDS.5854 or g.209340.CDS.836 or g.209340.CDS.5236) or (g.209340.CDS.4028 or g.209340.CDS.870 or g.209340.CDS.5552 or g.209340.CDS.2018 or g.209340.CDS.5705 or g.209340.CDS.962 or g.209340.CDS.2418 or g.209340.CDS.738 or g.209340.CDS.6052 or g.209340.CDS.4506)

11. L-alanyl-L-leucine transport via ABC system
   L-alanyl-L-leucine [extracellular space] + ATP [cytosol] + H2O [cytosol] -> ADP [cytosol] + L-alanyl-L-leucine [cytosol] + H+ [cytosol] + phosphate [cytosol]
   Genes: (g.209340.CDS.1945 or g.209340.CDS.5175 or g.209340.CDS.747 or g.209340.CDS.3985 or g.209340.CDS.216 or g.209340.CDS.2500 or g.209340.CDS.5645 or g.209340.CDS.3973 or g.209340.CDS.5904 or g.209340.CDS.804 or g.209340.CDS.4977 or g.209340.CDS.630 or g.209340.CDS.6115 or g.209340.CDS.4440 or g.209340.CDS.5240 or g.209340.CDS.4221 or g.209340.CDS.2950) or (g.209340.CDS.409 or g.209340.CDS.2701 or g.209340.CDS.2173 or g.209340.CDS.399 or g.209340.CDS.5772 or g.209340.CDS.3958 or g.209340.CDS.4770) or (g.209340.CDS.5196 or g.209340.CDS.5909 or g.209340.CDS.4450 or g.209340.CDS.4099 or g.209340.CDS.652 or g.209340.CDS.5696 or g.209340.CDS.2559 or g.209340.CDS.4353 or g.209340.CDS.5962 or g.209340.CDS.4606 or g.209340.CDS.5583 or g.209340.CDS.77 or g.209340.CDS.2977 or g.209340.CDS.2834 or g.209340.CDS.246 or g.209340.CDS.281) or (g.209340.CDS.3616 or g.209340.CDS.4784 or g.209340.CDS.3312 or g.209340.CDS.5660 or g.209340.CDS.836 or g.209340.CDS.5236 or g.209340.CDS.191 or g.209340.CDS.5854) or (g.209340.CDS.2418 or g.209340.CDS.962 or g.209340.CDS.738 or g.209340.CDS.4506 or g.209340.CDS.6052 or g.209340.CDS.870 or g.209340.CDS.4028 or g.209340.CDS.5552 or g.209340.CDS.2018 or g.209340.CDS.5705)

12. L-alanyl-L-threonine transport via ABC system
   L-alanyl-L-threonine [extracellular space] + ATP [cytosol] + H2O [cytosol] -> ADP [cytosol] + L-alanyl-L-threonine [cytosol] + H+ [cytosol] + phosphate [cytosol]
   Genes: (g.209340.CDS.216 or g.209340.CDS.5175 or g.209340.CDS.1945 or g.209340.CDS.747 or g.209340.CDS.3985 or g.209340.CDS.2500 or g.209340.CDS.4977 or g.209340.CDS.630 or g.209340.CDS.804 or g.209340.CDS.5904 or g.209340.CDS.5645 or g.209340.CDS.3973 or g.209340.CDS.4221 or g.209340.CDS.2950 or g.209340.CDS.5240 or g.209340.CDS.4440 or g.209340.CDS.6115) or (g.209340.CDS.5772 or g.209340.CDS.4770 or g.209340.CDS.3958 or g.209340.CDS.399 or g.209340.CDS.2173 or g.209340.CDS.409 or g.209340.CDS.2701) or (g.209340.CDS.4450 or g.209340.CDS.5909 or g.209340.CDS.5196 or g.209340.CDS.4606 or g.209340.CDS.5696 or g.209340.CDS.2559 or g.209340.CDS.5962 or g.209340.CDS.4353 or g.209340.CDS.652 or g.209340.CDS.4099 or g.209340.CDS.246 or g.209340.CDS.2834 or g.209340.CDS.2977 or g.209340.CDS.5583 or g.209340.CDS.77 or g.209340.CDS.281) or (g.209340.CDS.4784 or g.209340.CDS.3616 or g.209340.CDS.5660 or g.209340.CDS.3312 or g.209340.CDS.191 or g.209340.CDS.5854 or g.209340.CDS.836 or g.209340.CDS.5236) or (g.209340.CDS.4028 or g.209340.CDS.870 or g.209340.CDS.5552 or g.209340.CDS.2018 or g.209340.CDS.5705 or g.209340.CDS.962 or g.209340.CDS.2418 or g.209340.CDS.738 or g.209340.CDS.6052 or g.209340.CDS.4506)

13. L-Alanine Reversible Transport via Proton Symport
   L-alanine [extracellular space] + H+ [extracellular space] <-> L-alanine [cytosol] + H+ [cytosol]
   Genes: g.209340.CDS.1297

14. Allatoin transport in via proton symport
   Allantoin [extracellular space] + H+ [extracellular space] <-> Allantoin [cytosol] + H+ [cytosol]
   Genes: g.209340.CDS.1597

15. AMP transport in via proton symport, irreversible
   AMP [extracellular space] + H+ [extracellular space] -> AMP [cytosol] + H+ [cytosol]

16. arbutin transport via PEP:Pyr PTS
   Arbutin [extracellular space] + Phosphoenolpyruvate [cytosol] -> Arbutin 6-phosphate [cytosol] + pyruvate [cytosol]
   Genes: (g.209340.CDS.5919 or g.209340.CDS.5036 or g.209340.CDS.5561 or g.209340.CDS.4783 or g.209340.CDS.3263 or g.209340.CDS.559 or g.209340.CDS.1592 or g.209340.CDS.3351 or g.209340.CDS.6104 or g.209340.CDS.5615 or g.209340.CDS.3636) and (g.209340.CDS.5919 or g.209340.CDS.5036 or g.209340.CDS.5561 or g.209340.CDS.3263 or g.209340.CDS.559 or g.209340.CDS.4783 or g.209340.CDS.3351 or g.209340.CDS.1592 or g.209340.CDS.1533 or g.209340.CDS.6104 or g.209340.CDS.5615 or g.209340.CDS.3636) and (g.209340.CDS.6059 or g.209340.CDS.2503) and (g.209340.CDS.6104 or g.209340.CDS.5615 or g.209340.CDS.3636 or g.209340.CDS.5036 or g.209340.CDS.5919 or g.209340.CDS.5561 or g.209340.CDS.3351 or g.209340.CDS.1592 or g.209340.CDS.3263 or g.209340.CDS.559 or g.209340.CDS.4783) and g.209340.CDS.5987

17. L-arabinose transport via ABC system, EC 3.6.3.17
   L-arabinose [extracellular space] + ATP [cytosol] + H2O [cytosol] -> ADP [cytosol] + L-arabinose [cytosol] + H+ [cytosol] + phosphate [cytosol]
   Genes: ((g.209340.CDS.4026 or g.209340.CDS.599 or g.209340.CDS.1735) and (g.209340.CDS.834 or g.209340.CDS.2339 or g.209340.CDS.915 or g.209340.CDS.1699 or g.209340.CDS.18 or g.209340.CDS.5162) and (g.209340.CDS.2203 or g.209340.CDS.5670 or g.209340.CDS.85 or g.209340.CDS.4093 or g.209340.CDS.957 or g.209340.CDS.593)) or (g.209340.CDS.1862 or g.209340.CDS.381 or g.209340.CDS.5773 or g.209340.CDS.4229) or (g.209340.CDS.2630 or g.209340.CDS.5488 or g.209340.CDS.1092 or g.209340.CDS.2862) or (g.209340.CDS.5508 or g.209340.CDS.2851) or (g.209340.CDS.1414 and g.209340.CDS.3327 and unknown gene) or (g.209340.CDS.5866 or g.209340.CDS.2386)

18. L arginine transport in via proton symport
   L-argininium(1+) [extracellular space] + H+ [extracellular space] -> L-argininium(1+) [cytosol] + H+ [cytosol]

19. arsenobetaine transport in via proton symport
   Arsenobetaine [extracellular space] + H+ [extracellular space] <-> Arsenobetaine [cytosol] + H+ [cytosol]
   Genes: g.209340.CDS.1328 or g.209340.CDS.1367

20. L-asparagine reversible transport via proton symport
   L-asparagine [extracellular space] + H+ [extracellular space] <-> L-asparagine [cytosol] + H+ [cytosol]

21. L-aspartate reversible transport via proton symport
   L-aspartate(1-) [extracellular space] + H+ [extracellular space] <-> L-aspartate(1-) [cytosol] + H+ [cytosol]

22. Transport of (R)-3-hydroxybutanoate [extraorganism-cytosol](passive)
   (R)-3-hydroxybutyrate [extracellular space] <-> (R)-3-hydroxybutyrate [cytosol]
   Genes: g.209340.CDS.3405 or g.209340.CDS.292

23. Biotin transport via ABC system
   ATP [cytosol] + Biotin [extracellular space] + H2O [cytosol] -> ADP [cytosol] + Biotin [cytosol] + H+ [cytosol] + phosphate [cytosol]
   Genes: g.209340.CDS.1788

24. butanesulfonate transport via ABC system
   ATP [cytosol] + butanesulfonate [extracellular space] + H2O [cytosol] -> ADP [cytosol] + butanesulfonate [cytosol] + H+ [cytosol] + phosphate [cytosol]
   Genes: (g.209340.CDS.5267 or g.209340.CDS.969) and g.209340.CDS.5443 and (g.209340.CDS.1317 or g.209340.CDS.5421)

25. Calcium transport via proton antiport, irreversible
   calcium(2+) [extracellular space] + H+ [cytosol] -> calcium(2+) [cytosol] + H+ [extracellular space]
   Genes: unknown gene

26. Cob(1)alamin transport via ABC system, EC 3.6.3.33
   ATP [cytosol] + Cob(I)alamin [extracellular space] + H2O [cytosol] -> ADP [cytosol] + Cob(I)alamin [cytosol] + H+ [cytosol] + phosphate [cytosol]
   Genes: (g.209340.CDS.2262 or g.209340.CDS.4968 or g.209340.CDS.5878 or g.209340.CDS.691 or g.209340.CDS.4897) and unknown gene and (g.209340.CDS.3553 or g.209340.CDS.5545) and g.209340.CDS.5422

27. Cob(II)alamin transport via ABC system
   ATP [cytosol] + Cob(II)alamin [extracellular space] + H2O [cytosol] -> ADP [cytosol] + Cob(II)alamin [cytosol] + H+ [cytosol] + phosphate [cytosol]
   Genes: g.209340.CDS.5422 and (g.209340.CDS.3553 or g.209340.CDS.5545) and (g.209340.CDS.5878 or g.209340.CDS.691 or g.209340.CDS.2262 or g.209340.CDS.4968 or g.209340.CDS.4897)

28. cadmium transport out via ABC system, EC 3.6.3.3, 3.6.3.46
   ATP [cytosol] + Cadmium [cytosol] + H2O [cytosol] -> ADP [cytosol] + Cadmium [extracellular space] + H+ [cytosol] + phosphate [cytosol]
   Genes: g.209340.CDS.838 or g.209340.CDS.5096 or g.209340.CDS.5415 or g.209340.CDS.3511 or g.209340.CDS.5946 or g.209340.CDS.4326 or g.209340.CDS.6051

29. cellobiose transport via PEPPyr PTS
   cellobiose [extracellular space] + Phosphoenolpyruvate [cytosol] -> 6-Phospho-beta-D-glucosyl-(1,4)-D-glucose [cytosol] + pyruvate [cytosol]
   Genes: ((g.209340.CDS.4969 or g.209340.CDS.1993 or g.209340.CDS.1043 or g.209340.CDS.1585 or g.209340.CDS.6053 or g.209340.CDS.3541 or g.209340.CDS.2133 or g.209340.CDS.1645 or g.209340.CDS.5315) and (g.209340.CDS.5800 or g.209340.CDS.2853 or g.209340.CDS.1975 or g.209340.CDS.1633 or g.209340.CDS.1533 or g.209340.CDS.6069 or g.209340.CDS.2604 or g.209340.CDS.5369 or g.209340.CDS.1769 or g.209340.CDS.5710 or g.209340.CDS.3670)) or (g.209340.CDS.5137 or g.209340.CDS.2769 or g.209340.CDS.1970 or g.209340.CDS.1465 or g.209340.CDS.5970 or g.209340.CDS.5067 or g.209340.CDS.3509 or g.209340.CDS.1890 or g.209340.CDS.1452)

30. L-cysteinylglycine transport via ABC system
   ATP [cytosol] + L-cysteinylglycine [extracellular space] + H2O [cytosol] -> ADP [cytosol] + L-cysteinylglycine [cytosol] + H+ [cytosol] + phosphate [cytosol]
   Genes: (g.209340.CDS.2500 or g.209340.CDS.216 or g.209340.CDS.1945 or g.209340.CDS.5175 or g.209340.CDS.747 or g.209340.CDS.3985 or g.209340.CDS.5240 or g.209340.CDS.4221 or g.209340.CDS.2950 or g.209340.CDS.6115 or g.209340.CDS.4440 or g.209340.CDS.4977 or g.209340.CDS.630 or g.209340.CDS.5645 or g.209340.CDS.3973 or g.209340.CDS.804 or g.209340.CDS.5904) or (g.209340.CDS.2701 or g.209340.CDS.409 or g.209340.CDS.2173 or g.209340.CDS.399 or g.209340.CDS.3958 or g.209340.CDS.5772 or g.209340.CDS.4770) or (g.209340.CDS.281 or g.209340.CDS.5583 or g.209340.CDS.77 or g.209340.CDS.2977 or g.209340.CDS.2834 or g.209340.CDS.246 or g.209340.CDS.4099 or g.209340.CDS.652 or g.209340.CDS.4353 or g.209340.CDS.5696 or g.209340.CDS.5962 or g.209340.CDS.2559 or g.209340.CDS.4606 or g.209340.CDS.5196 or g.209340.CDS.5909 or g.209340.CDS.4450) or (g.209340.CDS.5854 or g.209340.CDS.191 or g.209340.CDS.836 or g.209340.CDS.5236 or g.209340.CDS.4784 or g.209340.CDS.3616 or g.209340.CDS.5660 or g.209340.CDS.3312) or (g.209340.CDS.870 or g.209340.CDS.4028 or g.209340.CDS.5552 or g.209340.CDS.2018 or g.209340.CDS.5705 or g.209340.CDS.2418 or g.209340.CDS.962 or g.209340.CDS.738 or g.209340.CDS.4506 or g.209340.CDS.6052)

31. choline transport via proton symport, reversible
   Choline [extracellular space] + H+ [extracellular space] <-> Choline [cytosol] + H+ [cytosol]

32. citrate-Mg transport in via proton symport
   Citrate-Mg [extracellular space] + H+ [extracellular space] -> Citrate-Mg [cytosol] + H+ [cytosol]
   Genes: g.209340.CDS.3159

33. CO2 Transporter via Diffusion
   CO2 [extracellular space] <-> CO2 [cytosol]
   Genes: unknown gene

34. chromate transport out via proton antiport
   chromate [cytosol] + H+ [extracellular space] <-> chromate [extracellular space] + H+ [cytosol]
   Genes: g.209340.CDS.37 or g.209340.CDS.699

35. cytosine transport inout via proton symporter
   cytosine [extracellular space] + H+ [extracellular space] <-> cytosine [cytosol] + H+ [cytosol]
   Genes: g.209340.CDS.1597

36. L-cysteine transport via ABC system, EC 3.6.3.21
   ATP [cytosol] + L-cysteine [extracellular space] + H2O [cytosol] -> ADP [cytosol] + L-cysteine [cytosol] + H+ [cytosol] + phosphate [cytosol]
   Genes: g.209340.CDS.3189

37. diacetyl transport out via proton antiport
   Diacetyl [cytosol] + H+ [extracellular space] -> Diacetyl [extracellular space] + H+ [cytosol]

38. D-Alanine Transport via Proton Symport
   D-alanine [extracellular space] + H+ [extracellular space] <-> D-alanine [cytosol] + H+ [cytosol]
   Genes: g.209340.CDS.5334 or g.209340.CDS.1297 or (g.209340.CDS.5334 and unknown gene)

39. deoxycytidine transport in via proton symport reversible
   Deoxycytidine [extracellular space] + H+ [extracellular space] <-> Deoxycytidine [cytosol] + H+ [cytosol]

40. 2-dehydro-3-deoxy-D-gluconate transport via proton symport, reversible
   2-Dehydro-3-deoxy-D-gluconate [extracellular space] + H+ [extracellular space] <-> 2-Dehydro-3-deoxy-D-gluconate [cytosol] + H+ [cytosol]
   Genes: g.209340.CDS.1531 or g.209340.CDS.1779

41. Dextrin uptake via ABC transporter
   ATP [cytosol] + Dextrin [extracellular space] + H2O [cytosol] -> ADP [cytosol] + Dextrin [cytosol] + H+ [cytosol] + phosphate [cytosol]

42. Deoxyribose transport via ABC system
   ATP [cytosol] + 2-deoxy-D-ribose [extracellular space] + H2O [cytosol] -> ADP [cytosol] + 2-deoxy-D-ribose [cytosol] + H+ [cytosol] + phosphate [cytosol]
   Genes: (g.209340.CDS.4184 or g.209340.CDS.5456 or g.209340.CDS.5165 or g.209340.CDS.1558 or g.209340.CDS.2552) and g.209340.CDS.5465 and (g.209340.CDS.3943 or g.209340.CDS.2186 or g.209340.CDS.5895 or g.209340.CDS.437 or g.209340.CDS.5289 or g.209340.CDS.1139 or g.209340.CDS.5565 or g.209340.CDS.5698 or g.209340.CDS.1131 or g.209340.CDS.5125 or g.209340.CDS.4529 or g.209340.CDS.4154 or g.209340.CDS.1707 or g.209340.CDS.2405 or g.209340.CDS.5481 or g.209340.CDS.400 or g.209340.CDS.3675 or g.209340.CDS.2249) and (g.209340.CDS.332 or g.209340.CDS.10 or g.209340.CDS.2645 or g.209340.CDS.646 or g.209340.CDS.5335 or g.209340.CDS.5328 or g.209340.CDS.1132 or g.209340.CDS.2997 or g.209340.CDS.4048 or g.209340.CDS.5841 or g.209340.CDS.4870 or g.209340.CDS.3825 or g.209340.CDS.1999 or g.209340.CDS.4951 or g.209340.CDS.1379 or g.209340.CDS.5714 or g.209340.CDS.1225 or g.209340.CDS.1850)

43. d_Serine transport via proton symport
   H+ [extracellular space] + D-serine [extracellular space] <-> H+ [cytosol] + D-serine [cytosol]
   Genes: g.209340.CDS.5334

44. D-Lactate Transport via Proton Symport
   H+ [extracellular space] + (R)-lactate [extracellular space] <-> H+ [cytosol] + (R)-lactate [cytosol]

45. ethanesulfonate transport via ABC system
   ATP [cytosol] + ethanesulfonate [extracellular space] + H2O [cytosol] -> ADP [cytosol] + ethanesulfonate [cytosol] + H+ [cytosol] + phosphate [cytosol]
   Genes: (g.209340.CDS.1317 or g.209340.CDS.5421) and (g.209340.CDS.969 or g.209340.CDS.5267) and g.209340.CDS.5443

46. Ethanol Reversible Transport
   ethanol [extracellular space] <-> ethanol [cytosol]

47. iron (II) transport via ABC system
   ATP [cytosol] + Fe2+ [extracellular space] + H2O [cytosol] -> ADP [cytosol] + Fe2+ [cytosol] + H+ [cytosol] + phosphate [cytosol]
   Genes: g.209340.CDS.3177 or g.209340.CDS.638 or g.209340.CDS.2989 or g.209340.CDS.3395 or g.209340.CDS.228

48. Fe2 NAD oxidoreductase
   2 Fe2+ + H+ + NAD+ <-> 2 Fe3+ + NADH  (cytosol)
   Genes: g.209340.CDS.1283

49. iron (III) transport via ABC system, EC 3.6.3.30
   ATP [cytosol] + Fe3+ [extracellular space] + H2O [cytosol] -> ADP [cytosol] + Fe3+ [cytosol] + H+ [cytosol] + phosphate [cytosol]
   Genes: unknown gene

50. Ferrichrome transport via ABC module
   ATP [cytosol] + Ferrichrome [extracellular space] + H2O [cytosol] -> ADP [cytosol] + Ferrichrome [cytosol] + H+ [cytosol] + phosphate [cytosol]
   Genes: unknown gene and (g.209340.CDS.3166 or g.209340.CDS.1526 or g.209340.CDS.5331) and unknown genes

51. iron (III) dicitrate transport via ABC system
   ATP [cytosol] + 2 Citrate [extracellular space] + Fe3+ [extracellular space] + H2O [cytosol] -> ADP [cytosol] + 2 Citrate [cytosol] + Fe3+ [cytosol] + H+ [cytosol] + phosphate [cytosol]
   Genes: (g.209340.CDS.3896 or g.209340.CDS.27) or (g.209340.CDS.578 or g.209340.CDS.2111)

52. Active Transport
   Citrate [extracellular space] + H+ [extracellular space] <-> Citrate [cytosol] + H+ [cytosol]

53. Folate transport via proton simport
   Folate [extracellular space] + H+ [extracellular space] <-> Folate [cytosol] + H+ [cytosol]
   Genes: unknown gene

54. formate transport in via proton symport
   Formate [extracellular space] + H+ [extracellular space] <-> Formate [cytosol] + H+ [cytosol]

55. D-fructose transport via PEP:Pyr PTS
   D-Fructose [extracellular space] + Phosphoenolpyruvate [cytosol] -> D-Fructose 1-phosphate [cytosol] + pyruvate [cytosol]
   Genes: g.209340.CDS.5987 and (g.209340.CDS.4424 or g.209340.CDS.5377 or g.209340.CDS.5061 or g.209340.CDS.5997) and (g.209340.CDS.6059 or g.209340.CDS.2503) and (g.209340.CDS.4424 or g.209340.CDS.5998 or g.209340.CDS.1093 or g.209340.CDS.5479 or g.209340.CDS.5377 or g.209340.CDS.5997 or g.209340.CDS.5061) and (g.209340.CDS.4424 or g.209340.CDS.5997 or g.209340.CDS.5061 or g.209340.CDS.6071 or g.209340.CDS.5377)

56. fumarate reversible transport via symport
   Fumarate [extracellular space] + H+ [extracellular space] <-> Fumarate [cytosol] + H+ [cytosol]
   Genes: g.209340.CDS.4484 or g.209340.CDS.6026 or g.209340.CDS.4528

57. Galactitol transport via PEP:Pyr PTS
   galactitol [extracellular space] + Phosphoenolpyruvate [cytosol] -> Galactitol 1-phosphate [cytosol] + pyruvate [cytosol]
   Genes: g.209340.CDS.4338 and (g.209340.CDS.5558 or g.209340.CDS.5439) and g.209340.CDS.5987 and (g.209340.CDS.5242 or g.209340.CDS.4274) and (g.209340.CDS.6059 or g.209340.CDS.2503)

58. galacturonate transport in via proton symport
   D-Galacturonate [cytosol] + H+ [cytosol] <-> D-Galacturonate [extracellular space] + H+ [extracellular space]

59. D-galactose transport via ABC system, EC 3.6.3.17
   ATP [cytosol] + D-Galactose [extracellular space] + H2O [cytosol] -> ADP [cytosol] + D-Galactose [cytosol] + H+ [cytosol] + phosphate [cytosol]
   Genes: (g.209340.CDS.4687 or g.209340.CDS.4079 or g.209340.CDS.4108) and g.209340.CDS.3919 and g.209340.CDS.4240

60. D-glucosamine transport via PEP:Pyr PTS
   D-Glucosamine [extracellular space] + Phosphoenolpyruvate [cytosol] -> D-Glucosamine 6-phosphate [cytosol] + pyruvate [cytosol]
   Genes: (g.209340.CDS.6059 or g.209340.CDS.2503) and g.209340.CDS.5987

61. Glycoaldehydye reversible transport
   glycolaldehyde [extracellular space] <-> glycolaldehyde [cytosol]

62. D-glucose transport via ABC system, EC 3.6.3.17
   ATP [cytosol] + D-glucose [extracellular space] + H2O [cytosol] -> ADP [cytosol] + D-glucose [cytosol] + H+ [cytosol] + phosphate [cytosol]
   Genes: ((g.209340.CDS.5670 or g.209340.CDS.2203 or g.209340.CDS.593 or g.209340.CDS.957 or g.209340.CDS.4093 or g.209340.CDS.85) and (g.209340.CDS.18 or g.209340.CDS.5162 or g.209340.CDS.834 or g.209340.CDS.915 or g.209340.CDS.2339 or g.209340.CDS.1699) and (g.209340.CDS.4026 or g.209340.CDS.599 or g.209340.CDS.1735)) or (g.209340.CDS.1862 or g.209340.CDS.381 or g.209340.CDS.5773 or g.209340.CDS.4229)

63. D-glucose transport via PEP:Pyr PTS
   D-glucose [extracellular space] + Phosphoenolpyruvate [cytosol] -> D-Glucose 6-phosphate [cytosol] + pyruvate [cytosol]
   Genes: (unknown gene and g.209340.CDS.5987 and unknown gene and (g.209340.CDS.2503 or g.209340.CDS.6059) and unknown gene) or ((g.209340.CDS.1325 or g.209340.CDS.4485 or g.209340.CDS.5248 or g.209340.CDS.3819 or g.209340.CDS.570) and (g.209340.CDS.4485 or g.209340.CDS.1325 or g.209340.CDS.570 or g.209340.CDS.3819 or g.209340.CDS.5248))

64. L-glutamine transport via ABC system, EC 3.6.3.21
   ATP [cytosol] + L-glutamine [extracellular space] + H2O [cytosol] -> ADP [cytosol] + L-glutamine [cytosol] + H+ [cytosol] + phosphate [cytosol]
   Genes: g.209340.CDS.2071 and unknown gene and g.209340.CDS.2526

65. L-glutamine reversible transport via proton symport
   L-glutamine [extracellular space] + H+ [extracellular space] <-> L-glutamine [cytosol] + H+ [cytosol]

66. L-glutamate transport via proton symport, reversible
   L-glutamate(1-) [extracellular space] + H+ [extracellular space] <-> L-glutamate(1-) [cytosol] + H+ [cytosol]
   Genes: g.209340.CDS.1604

67. Na+/glutamate symport (reversible)
   L-glutamate(1-) [extracellular space] + Sodium [extracellular space] <-> L-glutamate(1-) [cytosol] + Sodium [cytosol]
   Genes: (g.209340.CDS.5929 or g.209340.CDS.1604) or g.209340.CDS.5454

68. Glycyl-L-asparagine transport via ABC system
   ATP [cytosol] + Glycyl-L-asparagine [extracellular space] + H2O [cytosol] -> ADP [cytosol] + Glycyl-L-asparagine [cytosol] + H+ [cytosol] + phosphate [cytosol]
   Genes: (g.209340.CDS.216 or g.209340.CDS.5175 or g.209340.CDS.1945 or g.209340.CDS.747 or g.209340.CDS.3985 or g.209340.CDS.2500 or g.209340.CDS.4977 or g.209340.CDS.630 or g.209340.CDS.5645 or g.209340.CDS.3973 or g.209340.CDS.804 or g.209340.CDS.5904 or g.209340.CDS.5240 or g.209340.CDS.2950 or g.209340.CDS.4221 or g.209340.CDS.6115 or g.209340.CDS.4440) or (g.209340.CDS.2173 or g.209340.CDS.2701 or g.209340.CDS.409 or g.209340.CDS.3958 or g.209340.CDS.5772 or g.209340.CDS.4770 or g.209340.CDS.399) or (g.209340.CDS.5909 or g.209340.CDS.4450 or g.209340.CDS.5196 or g.209340.CDS.2559 or g.209340.CDS.4353 or g.209340.CDS.5696 or g.209340.CDS.5962 or g.209340.CDS.4606 or g.209340.CDS.4099 or g.209340.CDS.652 or g.209340.CDS.246 or g.209340.CDS.5583 or g.209340.CDS.77 or g.209340.CDS.2977 or g.209340.CDS.2834 or g.209340.CDS.281) or (g.209340.CDS.5854 or g.209340.CDS.191 or g.209340.CDS.836 or g.209340.CDS.5236 or g.209340.CDS.3616 or g.209340.CDS.4784 or g.209340.CDS.5660 or g.209340.CDS.3312) or (g.209340.CDS.5552 or g.209340.CDS.4028 or g.209340.CDS.870 or g.209340.CDS.5705 or g.209340.CDS.2018 or g.209340.CDS.738 or g.209340.CDS.962 or g.209340.CDS.2418 or g.209340.CDS.4506 or g.209340.CDS.6052)

69. Glycyl-L-aspartate transport via ABC system
   ATP [cytosol] + Glycyl-L-aspartate [extracellular space] + H2O [cytosol] -> ADP [cytosol] + Glycyl-L-aspartate [cytosol] + H+ [cytosol] + phosphate [cytosol]
   Genes: (g.209340.CDS.3985 or g.209340.CDS.5175 or g.209340.CDS.747 or g.209340.CDS.1945 or g.209340.CDS.216 or g.209340.CDS.2500 or g.209340.CDS.5645 or g.209340.CDS.3973 or g.209340.CDS.804 or g.209340.CDS.5904 or g.209340.CDS.630 or g.209340.CDS.4977 or g.209340.CDS.6115 or g.209340.CDS.4440 or g.209340.CDS.5240 or g.209340.CDS.2950 or g.209340.CDS.4221) or (g.209340.CDS.409 or g.209340.CDS.2701 or g.209340.CDS.2173 or g.209340.CDS.399 or g.209340.CDS.5772 or g.209340.CDS.3958 or g.209340.CDS.4770) or (g.209340.CDS.5196 or g.209340.CDS.5909 or g.209340.CDS.4450 or g.209340.CDS.4099 or g.209340.CDS.652 or g.209340.CDS.5696 or g.209340.CDS.5962 or g.209340.CDS.4353 or g.209340.CDS.2559 or g.209340.CDS.4606 or g.209340.CDS.5583 or g.209340.CDS.77 or g.209340.CDS.2977 or g.209340.CDS.2834 or g.209340.CDS.246 or g.209340.CDS.281) or (g.209340.CDS.191 or g.209340.CDS.5854 or g.209340.CDS.836 or g.209340.CDS.5236 or g.209340.CDS.5660 or g.209340.CDS.3312 or g.209340.CDS.4784 or g.209340.CDS.3616) or (g.209340.CDS.738 or g.209340.CDS.962 or g.209340.CDS.2418 or g.209340.CDS.4506 or g.209340.CDS.6052 or g.209340.CDS.5552 or g.209340.CDS.4028 or g.209340.CDS.870 or g.209340.CDS.5705 or g.209340.CDS.2018)

70. Glycine betaine transport via ABC system
   ATP [cytosol] + glycine betaine [extracellular space] + H2O [cytosol] -> ADP [cytosol] + glycine betaine [cytosol] + H+ [cytosol] + phosphate [cytosol]
   Genes: (g.209340.CDS.4733 or g.209340.CDS.3253) or (g.209340.CDS.4899 or g.209340.CDS.4598 or g.209340.CDS.4242 or g.209340.CDS.3022)

71. Glycine betaine transport via proton symport, reversible
   glycine betaine [extracellular space] + H+ [extracellular space] <-> glycine betaine [cytosol] + H+ [cytosol]
   Genes: g.209340.CDS.1328 or g.209340.CDS.1367

72. sn-Glycerol 3-phosphate transport via ABC system, EC 3.6.3.20
   ATP [cytosol] + Glycerol 3-phosphate [extracellular space] + H2O [cytosol] -> ADP [cytosol] + Glycerol 3-phosphate [cytosol] + H+ [cytosol] + phosphate [cytosol]
   Genes: (g.209340.CDS.1308 or g.209340.CDS.4633 or g.209340.CDS.1073 or g.209340.CDS.4608 or g.209340.CDS.5044 or g.209340.CDS.4905) or (g.209340.CDS.1237 or g.209340.CDS.4261) or (g.209340.CDS.1423 or g.209340.CDS.4225)

73. glycerol-3-phosphate transport in via proton symport irreversible
   Glycerol 3-phosphate [extracellular space] + H+ [extracellular space] -> Glycerol 3-phosphate [cytosol] + H+ [cytosol]
   Genes: g.209340.CDS.4628

74. Gly-Cys ABC transporter
   ATP [cytosol] + Gly-Cys [extracellular space] + H2O [cytosol] -> ADP [cytosol] + Gly-Cys [cytosol] + H+ [cytosol] + phosphate [cytosol]
   Genes: (g.209340.CDS.5175 or g.209340.CDS.1945 or g.209340.CDS.747 or g.209340.CDS.3985 or g.209340.CDS.216 or g.209340.CDS.2500 or g.209340.CDS.804 or g.209340.CDS.5904 or g.209340.CDS.5645 or g.209340.CDS.3973 or g.209340.CDS.4977 or g.209340.CDS.630 or g.209340.CDS.4440 or g.209340.CDS.6115 or g.209340.CDS.2950 or g.209340.CDS.4221 or g.209340.CDS.5240) or (g.209340.CDS.409 or g.209340.CDS.2701 or g.209340.CDS.2173 or g.209340.CDS.399 or g.209340.CDS.5772 or g.209340.CDS.3958 or g.209340.CDS.4770) or (g.209340.CDS.281 or g.209340.CDS.2977 or g.209340.CDS.77 or g.209340.CDS.5583 or g.209340.CDS.2834 or g.209340.CDS.246 or g.209340.CDS.4099 or g.209340.CDS.652 or g.209340.CDS.5696 or g.209340.CDS.4353 or g.209340.CDS.2559 or g.209340.CDS.5962 or g.209340.CDS.4606 or g.209340.CDS.5196 or g.209340.CDS.5909 or g.209340.CDS.4450) or (g.209340.CDS.4784 or g.209340.CDS.3616 or g.209340.CDS.3312 or g.209340.CDS.5660 or g.209340.CDS.836 or g.209340.CDS.5236 or g.209340.CDS.5854 or g.209340.CDS.191) or (g.209340.CDS.4028 or g.209340.CDS.870 or g.209340.CDS.5552 or g.209340.CDS.2018 or g.209340.CDS.5705 or g.209340.CDS.2418 or g.209340.CDS.962 or g.209340.CDS.738 or g.209340.CDS.6052 or g.209340.CDS.4506)

75. Glycerol Transport via Channel
   Glycerol [cytosol] <-> Glycerol [extracellular space]
   Genes: g.209340.CDS.2944

76. Glycyl-L-glutamine transport via ABC system
   ATP [cytosol] + Glycyl-L-glutamine [extracellular space] + H2O [cytosol] -> ADP [cytosol] + Glycyl-L-glutamine [cytosol] + H+ [cytosol] + phosphate [cytosol]
   Genes: (g.209340.CDS.2500 or g.209340.CDS.216 or g.209340.CDS.3985 or g.209340.CDS.5175 or g.209340.CDS.1945 or g.209340.CDS.747 or g.209340.CDS.2950 or g.209340.CDS.4221 or g.209340.CDS.5240 or g.209340.CDS.4440 or g.209340.CDS.6115 or g.209340.CDS.630 or g.209340.CDS.4977 or g.209340.CDS.804 or g.209340.CDS.5904 or g.209340.CDS.5645 or g.209340.CDS.3973) or (g.209340.CDS.399 or g.209340.CDS.3958 or g.209340.CDS.5772 or g.209340.CDS.4770 or g.209340.CDS.2701 or g.209340.CDS.409 or g.209340.CDS.2173) or (g.209340.CDS.5909 or g.209340.CDS.4450 or g.209340.CDS.5196 or g.209340.CDS.2559 or g.209340.CDS.5696 or g.209340.CDS.4353 or g.209340.CDS.5962 or g.209340.CDS.4606 or g.209340.CDS.4099 or g.209340.CDS.652 or g.209340.CDS.246 or g.209340.CDS.2977 or g.209340.CDS.77 or g.209340.CDS.5583 or g.209340.CDS.2834 or g.209340.CDS.281) or (g.209340.CDS.5854 or g.209340.CDS.191 or g.209340.CDS.836 or g.209340.CDS.5236 or g.209340.CDS.5660 or g.209340.CDS.3312 or g.209340.CDS.4784 or g.209340.CDS.3616) or (g.209340.CDS.2018 or g.209340.CDS.5705 or g.209340.CDS.4028 or g.209340.CDS.870 or g.209340.CDS.5552 or g.209340.CDS.6052 or g.209340.CDS.4506 or g.209340.CDS.2418 or g.209340.CDS.962 or g.209340.CDS.738)

77. Glycyl-L-glutamate transport via ABC system
   ATP [cytosol] + Glycyl-L-glutamate [extracellular space] + H2O [cytosol] -> ADP [cytosol] + Glycyl-L-glutamate [cytosol] + H+ [cytosol] + phosphate [cytosol]
   Genes: (g.209340.CDS.4977 or g.209340.CDS.630 or g.209340.CDS.5645 or g.209340.CDS.3973 or g.209340.CDS.5904 or g.209340.CDS.804 or g.209340.CDS.5240 or g.209340.CDS.2950 or g.209340.CDS.4221 or g.209340.CDS.6115 or g.209340.CDS.4440 or g.209340.CDS.216 or g.209340.CDS.5175 or g.209340.CDS.747 or g.209340.CDS.1945 or g.209340.CDS.3985 or g.209340.CDS.2500) or (g.209340.CDS.5772 or g.209340.CDS.3958 or g.209340.CDS.4770 or g.209340.CDS.399 or g.209340.CDS.2173 or g.209340.CDS.409 or g.209340.CDS.2701) or (g.209340.CDS.2977 or g.209340.CDS.77 or g.209340.CDS.5583 or g.209340.CDS.2834 or g.209340.CDS.246 or g.209340.CDS.281 or g.209340.CDS.5196 or g.209340.CDS.5909 or g.209340.CDS.4450 or g.209340.CDS.4099 or g.209340.CDS.652 or g.209340.CDS.4353 or g.209340.CDS.5962 or g.209340.CDS.5696 or g.209340.CDS.2559 or g.209340.CDS.4606) or (g.209340.CDS.3616 or g.209340.CDS.4784 or g.209340.CDS.5660 or g.209340.CDS.3312 or g.209340.CDS.191 or g.209340.CDS.5854 or g.209340.CDS.836 or g.209340.CDS.5236) or (g.209340.CDS.2018 or g.209340.CDS.5705 or g.209340.CDS.4028 or g.209340.CDS.870 or g.209340.CDS.5552 or g.209340.CDS.4506 or g.209340.CDS.6052 or g.209340.CDS.962 or g.209340.CDS.2418 or g.209340.CDS.738)

78. Transport of Glycylleucine by the Apical Pept1 Amino Acid Transporters
   Glycylleucine [extracellular space] + H+ [extracellular space] -> Glycylleucine [cytosol] + H+ [cytosol]
   Genes: (g.209340.CDS.5645 or g.209340.CDS.3973 or g.209340.CDS.804 or g.209340.CDS.5904 or g.209340.CDS.630 or g.209340.CDS.4977 or g.209340.CDS.6115 or g.209340.CDS.4440 or g.209340.CDS.5240 or g.209340.CDS.4221 or g.209340.CDS.2950 or g.209340.CDS.3985 or g.209340.CDS.1945 or g.209340.CDS.5175 or g.209340.CDS.747 or g.209340.CDS.216 or g.209340.CDS.2500) or (g.209340.CDS.2173 or g.209340.CDS.409 or g.209340.CDS.2701 or g.209340.CDS.5772 or g.209340.CDS.3958 or g.209340.CDS.4770 or g.209340.CDS.399) or (g.209340.CDS.281 or g.209340.CDS.246 or g.209340.CDS.2834 or g.209340.CDS.77 or g.209340.CDS.5583 or g.209340.CDS.2977 or g.209340.CDS.4606 or g.209340.CDS.5696 or g.209340.CDS.5962 or g.209340.CDS.4353 or g.209340.CDS.2559 or g.209340.CDS.652 or g.209340.CDS.4099 or g.209340.CDS.4450 or g.209340.CDS.5909 or g.209340.CDS.5196) or (g.209340.CDS.5854 or g.209340.CDS.191 or g.209340.CDS.5236 or g.209340.CDS.836 or g.209340.CDS.5660 or g.209340.CDS.3312 or g.209340.CDS.3616 or g.209340.CDS.4784) or (g.209340.CDS.4506 or g.209340.CDS.6052 or g.209340.CDS.738 or g.209340.CDS.962 or g.209340.CDS.2418 or g.209340.CDS.5705 or g.209340.CDS.2018 or g.209340.CDS.5552 or g.209340.CDS.4028 or g.209340.CDS.870)